One subsystem of Lactobacillus coryniformis subsp coryniformis KCTC 3167 (ModelSEED/AGORA2_models), a genome-scale metabolic model of Loigolactobacillus coryniformis: 73 reactions and 54 genes.
The model file names no subsystems; reactions are grouped by the subsystem or pathway that their identifiers have in BiGG, VMH, KEGG or MetaCyc, so a group may be only a fragment of its pathway.

1. 1,2 diacylglycerol transport (extracellular to cytoplasm, n-C18:0)
   1,2-Diacyl-sn-glycerol (dioctadecanoyl, n-C18:0) [extracellular] -> 1,2-Diacyl-sn-glycerol (dioctadecanoyl, n-C18:0) [cytoplasm]

2. meso-2,6-Diaminoheptanedioate transport via proton symport, reversible
   meso-2,6-Diaminoheptanedioate [extracellular] + H+ [extracellular] <-> meso-2,6-Diaminoheptanedioate [cytoplasm] + H+ [cytoplasm]

3. 5-Fluorouracil transport via Faciliated Diffusion
   5-Fluorouracil [extracellular] <-> 5-Fluorouracil [cytoplasm]

4. Acetaldehyde Reversible Transport
   Acetaldehyde [extracellular] <-> Acetaldehyde [cytoplasm]

5. acetate transporter
   Acetate [extracellular] <-> Acetate [cytoplasm]

6. L-alanyl-L-aspartate transport via ABC system
   L-alanyl-L-aspartate [extracellular] + ATP [cytoplasm] + H2O [cytoplasm] -> ADP [cytoplasm] + L-alanyl-L-aspartate [cytoplasm] + H+ [cytoplasm] + phosphate [cytoplasm]
   Genes: LACCS_RS0101845 or LACCS_RS0101835 or LACCS_RS0101840 or LACCS_RS0100930 or LACCS_RS0106550 or LACCS_RS0102460 or LACCS_RS0101825 or LACCS_RS0102450

7. L-alanyl-L-glutamine transport via ABC system
   L-alanyl-L-glutamine [extracellular] + ATP [cytoplasm] + H2O [cytoplasm] -> ADP [cytoplasm] + L-alanyl-L-glutamine [cytoplasm] + H+ [cytoplasm] + phosphate [cytoplasm]
   Genes: LACCS_RS0101845 or LACCS_RS0101835 or LACCS_RS0101840 or LACCS_RS0102450 or LACCS_RS0101825 or LACCS_RS0102460 or LACCS_RS0106550 or LACCS_RS0100930

8. L-alanyl-L-glutamate transport via ABC system
   L-alanyl-L-glutamate [extracellular] + ATP [cytoplasm] + H2O [cytoplasm] -> ADP [cytoplasm] + L-alanyl-L-glutamate [cytoplasm] + H+ [cytoplasm] + phosphate [cytoplasm]
   Genes: LACCS_RS0101845 or LACCS_RS0101835 or LACCS_RS0101840 or LACCS_RS0100930 or LACCS_RS0102460 or LACCS_RS0106550 or LACCS_RS0101825 or LACCS_RS0102450

9. L-alanylglycine transport via ABC system
   L-alanylglycine [extracellular] + ATP [cytoplasm] + H2O [cytoplasm] -> ADP [cytoplasm] + L-alanylglycine [cytoplasm] + H+ [cytoplasm] + phosphate [cytoplasm]
   Genes: LACCS_RS0101845 or LACCS_RS0101835 or LACCS_RS0101840 or LACCS_RS0100930 or LACCS_RS0106550 or LACCS_RS0102460 or LACCS_RS0102450 or LACCS_RS0101825

10. L-alanyl-L-histidine transport via ABC system
   L-alanyl-L-histidine [extracellular] + ATP [cytoplasm] + H2O [cytoplasm] -> ADP [cytoplasm] + L-alanyl-L-histidine [cytoplasm] + H+ [cytoplasm] + phosphate [cytoplasm]
   Genes: LACCS_RS0101845 or LACCS_RS0101835 or LACCS_RS0101840 or LACCS_RS0100930 or LACCS_RS0106550 or LACCS_RS0102460 or LACCS_RS0101825 or LACCS_RS0102450

11. L-alanyl-L-leucine transport via ABC system
   L-alanyl-L-leucine [extracellular] + ATP [cytoplasm] + H2O [cytoplasm] -> ADP [cytoplasm] + L-alanyl-L-leucine [cytoplasm] + H+ [cytoplasm] + phosphate [cytoplasm]
   Genes: LACCS_RS0101845 or LACCS_RS0101835 or LACCS_RS0101840 or LACCS_RS0101825 or LACCS_RS0102450 or LACCS_RS0100930 or LACCS_RS0102460 or LACCS_RS0106550

12. L-alanyl-L-threonine transport via ABC system
   L-alanyl-L-threonine [extracellular] + ATP [cytoplasm] + H2O [cytoplasm] -> ADP [cytoplasm] + L-alanyl-L-threonine [cytoplasm] + H+ [cytoplasm] + phosphate [cytoplasm]
   Genes: LACCS_RS0101845 or LACCS_RS0101835 or LACCS_RS0101840 or LACCS_RS0102450 or LACCS_RS0101825 or LACCS_RS0106550 or LACCS_RS0102460 or LACCS_RS0100930

13. arsenite transport via diffusion
   arsenite [extracellular] <-> arsenite [cytoplasm]
   Genes: LACCS_RS0112095

14. Biotin transport via ABC system
   ATP [cytoplasm] + Biotin [extracellular] + H2O [cytoplasm] -> ADP [cytoplasm] + Biotin [cytoplasm] + H+ [cytoplasm] + phosphate [cytoplasm]
   Genes: LACCS_RS0105445 or LACCS_RS0106535

15. butanesulfonate transport via ABC system
   ATP [cytoplasm] + butanesulfonate [extracellular] + H2O [cytoplasm] -> ADP [cytoplasm] + butanesulfonate [cytoplasm] + H+ [cytoplasm] + phosphate [cytoplasm]
   Genes: unknown gene and LACCS_RS0100425 and LACCS_RS0100430

16. Calcium transport via proton antiport, irreversible
   calcium(2+) [extracellular] + H+ [cytoplasm] -> calcium(2+) [cytoplasm] + H+ [extracellular]

17. Cob(1)alamin transport via ABC system, EC 3.6.3.33
   ATP [cytoplasm] + Cob(I)alamin [extracellular] + H2O [cytoplasm] -> ADP [cytoplasm] + Cob(I)alamin [cytoplasm] + H+ [cytoplasm] + phosphate [cytoplasm]
   Genes: unknown genes and LACCS_RS0109975 and unknown gene

18. L-cysteinylglycine transport via ABC system
   ATP [cytoplasm] + L-cysteinylglycine [extracellular] + H2O [cytoplasm] -> ADP [cytoplasm] + L-cysteinylglycine [cytoplasm] + H+ [cytoplasm] + phosphate [cytoplasm]
   Genes: LACCS_RS0101845 or LACCS_RS0101835 or LACCS_RS0101840 or LACCS_RS0100930 or LACCS_RS0106550 or LACCS_RS0102460 or LACCS_RS0102450 or LACCS_RS0101825

19. choline transport via proton symport, reversible
   Choline [extracellular] + H+ [extracellular] <-> Choline [cytoplasm] + H+ [cytoplasm]
   Genes: LACCS_RS0111105

20. Choline ABC transport
   ATP [cytoplasm] + Choline sulfate [extracellular] + H2O [cytoplasm] -> ADP [cytoplasm] + Choline sulfate [cytoplasm] + H+ [cytoplasm] + phosphate [cytoplasm]
   Genes: LACCS_RS0111135 and LACCS_RS0111130 and LACCS_RS0111120 and LACCS_RS0111125

21. CO2 Transporter via Diffusion
   CO2 [extracellular] <-> CO2 [cytoplasm]

22. Dextrin uptake via ABC transporter
   ATP [cytoplasm] + Dextrin [extracellular] + H2O [cytoplasm] -> ADP [cytoplasm] + Dextrin [cytoplasm] + H+ [cytoplasm] + phosphate [cytoplasm]

23. d_Serine transport via proton symport
   H+ [extracellular] + D-serine [extracellular] <-> H+ [cytoplasm] + D-serine [cytoplasm]
   Genes: LACCS_RS0104820 or LACCS_RS0102050

24. D-Lactate Transport via Proton Symport
   H+ [extracellular] + D-lactate [extracellular] <-> H+ [cytoplasm] + D-lactate [cytoplasm]

25. ethanesulfonate transport via ABC system
   ATP [cytoplasm] + ethanesulfonate [extracellular] + H2O [cytoplasm] -> ADP [cytoplasm] + ethanesulfonate [cytoplasm] + H+ [cytoplasm] + phosphate [cytoplasm]
   Genes: LACCS_RS0100425 and unknown gene and LACCS_RS0100430

26. ethanol reversible transport via proton symport
   Ethanol [extracellular] + H+ [extracellular] <-> Ethanol [cytoplasm] + H+ [cytoplasm]

27. 5-fluorocytosine transport via Faciliated Diffusion
   5-Fluorocytosine [extracellular] <-> 5-Fluorocytosine [cytoplasm]

28. formate transport in via proton symport
   Formate [extracellular] + H+ [extracellular] <-> Formate [cytoplasm] + H+ [cytoplasm]
   Genes: LACCS_RS0103160

29. Glycyl-L-asparagine transport via ABC system
   ATP [cytoplasm] + Glycyl-L-asparagine [extracellular] + H2O [cytoplasm] -> ADP [cytoplasm] + Glycyl-L-asparagine [cytoplasm] + H+ [cytoplasm] + phosphate [cytoplasm]
   Genes: LACCS_RS0101845 or LACCS_RS0101835 or LACCS_RS0101840 or LACCS_RS0100930 or LACCS_RS0106550 or LACCS_RS0102460 or LACCS_RS0101825 or LACCS_RS0102450

30. Glycyl-L-aspartate transport via ABC system
   ATP [cytoplasm] + Glycyl-L-aspartate [extracellular] + H2O [cytoplasm] -> ADP [cytoplasm] + Glycyl-L-aspartate [cytoplasm] + H+ [cytoplasm] + phosphate [cytoplasm]
   Genes: LACCS_RS0101845 or LACCS_RS0101835 or LACCS_RS0101840 or LACCS_RS0101825 or LACCS_RS0102450 or LACCS_RS0102460 or LACCS_RS0106550 or LACCS_RS0100930

31. glycerol-3-phosphate transport in via proton symport
   Glycerol 3-phosphate [extracellular] + H+ [extracellular] <-> Glycerol 3-phosphate [cytoplasm] + H+ [cytoplasm]
   Genes: LACCS_RS0105825

32. Glycerol Transport via Channel
   Glycerol [cytoplasm] <-> Glycerol [extracellular]
   Genes: LACCS_RS0110350 or LACCS_RS0105040 or LACCS_RS0113235 or LACCS_RS0111005

33. Glycyl-L-glutamine transport via ABC system
   ATP [cytoplasm] + Glycyl-L-glutamine [extracellular] + H2O [cytoplasm] -> ADP [cytoplasm] + Glycyl-L-glutamine [cytoplasm] + H+ [cytoplasm] + phosphate [cytoplasm]
   Genes: LACCS_RS0101845 or LACCS_RS0101835 or LACCS_RS0101840 or LACCS_RS0101825 or LACCS_RS0102450 or LACCS_RS0102460 or LACCS_RS0106550 or LACCS_RS0100930

34. Glycyl-L-glutamate transport via ABC system
   ATP [cytoplasm] + Glycyl-L-glutamate [extracellular] + H2O [cytoplasm] -> ADP [cytoplasm] + Glycyl-L-glutamate [cytoplasm] + H+ [cytoplasm] + phosphate [cytoplasm]
   Genes: LACCS_RS0101845 or LACCS_RS0101835 or LACCS_RS0101840 or LACCS_RS0102450 or LACCS_RS0101825 or LACCS_RS0100930 or LACCS_RS0102460 or LACCS_RS0106550

35. Transport of Glycylleucine by the Apical Pept1 Amino Acid Transporters
   Glycylleucine [extracellular] + H+ [extracellular] -> Glycylleucine [cytoplasm] + H+ [cytoplasm]
   Genes: LACCS_RS0101845 or LACCS_RS0101835 or LACCS_RS0101840 or LACCS_RS0100930 or LACCS_RS0106550 or LACCS_RS0102460 or LACCS_RS0101825 or LACCS_RS0102450

36. Hydrolysis of Glycylleucine, EC 3.4.11.2
   Glycylleucine + H2O <-> Glycine + L-leucine  (cytoplasm)
   Genes: LACCS_RS0110290 or LACCS_RS0110130 or LACCS_RS0109015

37. Hydrolysis of Prolylglycine, EC 3.4.13.18
   Glycylproline + H2O <-> Glycine + L-proline  (cytoplasm)
   Genes: LACCS_RS0110130 or LACCS_RS0110290 or LACCS_RS0109015

38. Glycine Reversible Transport via Proton Symport
   Glycine [extracellular] + H+ [extracellular] <-> Glycine [cytoplasm] + H+ [cytoplasm]
   Genes: LACCS_RS0111105 or LACCS_RS0102050 or LACCS_RS0104820

39. Glycyl-L-methionine transport via ABC system
   ATP [cytoplasm] + Glycyl-L-methionine [extracellular] + H2O [cytoplasm] -> ADP [cytoplasm] + Glycyl-L-methionine [cytoplasm] + H+ [cytoplasm] + phosphate [cytoplasm]
   Genes: LACCS_RS0101845 or LACCS_RS0101835 or LACCS_RS0101840 or LACCS_RS0102450 or LACCS_RS0101825 or LACCS_RS0100930 or LACCS_RS0106550 or LACCS_RS0102460

40. Glycyl-L-phenylalanine transport via ABC system
   ATP [cytoplasm] + Glycylphenylalanine [extracellular] + H2O [cytoplasm] -> ADP [cytoplasm] + Glycylphenylalanine [cytoplasm] + H+ [cytoplasm] + phosphate [cytoplasm]
   Genes: LACCS_RS0101845 or LACCS_RS0101835 or LACCS_RS0101840 or LACCS_RS0102450 or LACCS_RS0101825 or LACCS_RS0102460 or LACCS_RS0106550 or LACCS_RS0100930

41. Glycyl-L-proline transport via ABC system
   ATP [cytoplasm] + Glycylproline [extracellular] + H2O [cytoplasm] -> ADP [cytoplasm] + Glycylproline [cytoplasm] + H+ [cytoplasm] + phosphate [cytoplasm]
   Genes: LACCS_RS0101845 or LACCS_RS0101835 or LACCS_RS0101840 or LACCS_RS0100930 or LACCS_RS0102460 or LACCS_RS0106550 or LACCS_RS0102450 or LACCS_RS0101825

42. H2O Transport via Diffusion
   H2O [extracellular] <-> H2O [cytoplasm]

43. Mercury (Hg+2) ABC transporter
   ATP [cytoplasm] + H2O [cytoplasm] + Hg2+ [cytoplasm] -> ADP [cytoplasm] + H+ [cytoplasm] + Hg2+ [extracellular] + phosphate [cytoplasm]
   Genes: LACCS_RS0108030 or LACCS_RS14730 or LACCS_RS0102205 or LACCS_RS14760 or LACCS_RS0100765

44. Hypoxanthine Transport
   Hypoxanthine [extracellular] <-> Hypoxanthine [cytoplasm]
   Genes: LACCS_RS0110310 or LACCS_RS0102500

45. isethionate transport via ABC system
   ATP [cytoplasm] + H2O [cytoplasm] + Isethionic acid [extracellular] -> ADP [cytoplasm] + H+ [cytoplasm] + Isethionic acid [cytoplasm] + phosphate [cytoplasm]
   Genes: LACCS_RS0100430 and unknown gene and LACCS_RS0100425

46. L-lysine reversible transport via proton symport
   H+ [extracellular] + L-lysine [extracellular] <-> H+ [cytoplasm] + L-lysine [cytoplasm]
   Genes: LACCS_RS0106840

47. L-Lactate Reversible Transport via Proton Symport
   H+ [extracellular] + L-lactate [extracellular] <-> H+ [cytoplasm] + L-lactate [cytoplasm]
   Genes: LACCS_RS0101725

48. Melibiose transport in via symport, reversible
   H+ [extracellular] + Melibiose [extracellular] <-> H+ [cytoplasm] + Melibiose [cytoplasm]
   Genes: LACCS_RS0101760

49. L-methionyl-L-alanine transport via ABC system
   ATP [cytoplasm] + H2O [cytoplasm] + L-methionyl-L-alanine [extracellular] -> ADP [cytoplasm] + H+ [cytoplasm] + L-methionyl-L-alanine [cytoplasm] + phosphate [cytoplasm]
   Genes: LACCS_RS0101845 or LACCS_RS0101835 or LACCS_RS0101840 or LACCS_RS0100930 or LACCS_RS0106550 or LACCS_RS0102460 or LACCS_RS0102450 or LACCS_RS0101825

50. Nicotinic acid transport by proton symport reversible
   H+ [cytoplasm] + Nicotinate [cytoplasm] <-> H+ [extracellular] + Nicotinate [extracellular]

51. Sodium Proton Antiporter (H:Na Is 1:1)
   H+ [extracellular] + Sodium [cytoplasm] <-> H+ [cytoplasm] + Sodium [extracellular]
   Genes: LACCS_RS0106650 or LACCS_RS0112840 or LACCS_RS0101930 or LACCS_RS0113560 or ((LACCS_RS0106650 or LACCS_RS0112840 or LACCS_RS0101930 or LACCS_RS0113560) and unknown gene)

52. Transport of Ammonium ion, EC 3.2.1.18
   Ammonium [extracellular] <-> Ammonium [cytoplasm]

53. O2 transport in via diffusion
   O2 [extracellular] -> O2 [cytoplasm]

54. Lead (Pb+2) ABC transporter
   ATP [cytoplasm] + H2O [cytoplasm] + Lead [cytoplasm] -> ADP [cytoplasm] + H+ [cytoplasm] + Lead [extracellular] + phosphate [cytoplasm]
   Genes: LACCS_RS14760 or LACCS_RS0102205 or LACCS_RS0100765 or LACCS_RS14730 or LACCS_RS0108030

55. Pantothenate sodium symporter
   Sodium [extracellular] + (R)-Pantothenate [extracellular] -> Sodium [cytoplasm] + (R)-Pantothenate [cytoplasm]

56. riboflavin transport in via proton symport reversible
   H+ [extracellular] + Riboflavin [extracellular] <-> H+ [cytoplasm] + Riboflavin [cytoplasm]
   Genes: LACCS_RS0104220

57. Siroheme transport via ABC system
   ATP [cytoplasm] + H2O [cytoplasm] + Siroheme [extracellular] -> ADP [cytoplasm] + H+ [cytoplasm] + phosphate [cytoplasm] + Siroheme [cytoplasm]

58. succinate transport via proton symport
   H+ [extracellular] + Succinate [extracellular] <-> H+ [cytoplasm] + Succinate [cytoplasm]

59. sulfoacetate transport via ABC system
   ATP [cytoplasm] + H2O [cytoplasm] + sulfoacetate [extracellular] -> ADP [cytoplasm] + H+ [cytoplasm] + phosphate [cytoplasm] + sulfoacetate [cytoplasm]
   Genes: LACCS_RS0100430 and unknown gene and LACCS_RS0100425

60. Thiamine Transport in via Proton Antiport
   H+ [cytoplasm] + Thiamin [extracellular] <-> H+ [extracellular] + Thiamin [cytoplasm]

61. xanthine transport in via proton symport
   H+ [extracellular] + Xanthine [extracellular] <-> H+ [cytoplasm] + Xanthine [cytoplasm]
   Genes: LACCS_RS0107805 or LACCS_RS0111300 or LACCS_RS0100705 or LACCS_RS0109520

62. D-Xylose Reversible Transport
   aldehydo-D-xylose [extracellular] <-> aldehydo-D-xylose [cytoplasm]
   Genes: LACCS_RS0112510

63. Y+Lat2 Utilized Transport
   L-arginine [extracellular] + Ornithine [cytoplasm] <-> L-arginine [cytoplasm] + Ornithine [extracellular]
   Genes: LACCS_RS0109610

64. Major Facilitator(MFS) TCDB:2.A.1.14.6
   Chloride [extracellular] <-> Chloride [cytoplasm]

65. 7-Aminoclonazepam transport, reversible, hypothetical reaction
   7-Aminoclonazepam [extracellular] <-> 7-Aminoclonazepam [cytoplasm]

66. 7-Amino Nitrozepam transport, reversible, hypothetical reaction
   7-Amino Nitrozepam [extracellular] <-> 7-Amino Nitrozepam [cytoplasm]

67. Chloramphenicol transport, reversible, hypothetical reaction
   Chloramphenicol [extracellular] <-> Chloramphenicol [cytoplasm]

68. Clonazepam transport, reversible, hypothetical reaction
   Clonazepam [extracellular] <-> Clonazepam [cytoplasm]

69. Nitrosochloramphenicol transport, reversible, hypothetical reaction
   Nitrosochloramphenicol [extracellular] <-> Nitrosochloramphenicol [cytoplasm]

70. Nitrazepam transport, reversible, hypothetical reaction
   Nitrazepam, Benzalin, Neozepam [extracellular] <-> Nitrazepam, Benzalin, Neozepam [cytoplasm]

71. cadmium transport out via antiport, reversible
   Cadmium [cytoplasm] + H+ [extracellular] + potassium [extracellular] <-> Cadmium [extracellular] + H+ [cytoplasm] + potassium [cytoplasm]
   Genes: LACCS_RS0111000

72. potassium transport via uniport reversible (facilitated diffusion)
   potassium [extracellular] <-> potassium [cytoplasm]

73. potassium proton antiporter irreversible
   H+ [extracellular] + potassium [cytoplasm] -> H+ [cytoplasm] + potassium [extracellular]
   Genes: LACCS_RS0107905 or LACCS_RS0107910

Genes: LACCS_RS0101845, LACCS_RS0101835, LACCS_RS0101840, LACCS_RS0100930, LACCS_RS0106550, LACCS_RS0102460, LACCS_RS0101825, LACCS_RS0102450, LACCS_RS0112095, LACCS_RS0105445, LACCS_RS0106535, LACCS_RS0100425, LACCS_RS0100430, LACCS_RS0109975, LACCS_RS0111000, LACCS_RS0111105, LACCS_RS0111135, LACCS_RS0111130, LACCS_RS0111120, LACCS_RS0111125, LACCS_RS0104820, LACCS_RS0102050, LACCS_RS0103160, LACCS_RS0105825, LACCS_RS0110350, LACCS_RS0105040, LACCS_RS0113235, LACCS_RS0111005, LACCS_RS0110290, LACCS_RS0110130, LACCS_RS0109015, LACCS_RS0108030, LACCS_RS14730, LACCS_RS0102205, LACCS_RS14760, LACCS_RS0100765, LACCS_RS0110310, LACCS_RS0102500, LACCS_RS0107905, LACCS_RS0107910, LACCS_RS0106840, LACCS_RS0101725, LACCS_RS0101760, LACCS_RS0106650, LACCS_RS0112840, LACCS_RS0101930, LACCS_RS0113560, LACCS_RS0104220, LACCS_RS0107805, LACCS_RS0111300, LACCS_RS0100705, LACCS_RS0109520, LACCS_RS0112510, LACCS_RS0109610

Subsystem: Transport, extracellular